One subsystem of Bifidobacterium adolescentis ATCC 15703 (Lishijiagg/GEM_for_AI_training), a genome-scale metabolic model of Bifidobacterium adolescentis ATCC 15703: 14 reactions and 11 genes.
The model file names no subsystems; reactions are grouped by the subsystem or pathway that their identifiers have in BiGG, VMH, KEGG or MetaCyc, so a group may be only a fragment of its pathway.

reaction | equation | compartment | EC | gene rule | PMID
D-Ribulokinase | ATP-energy + D-ribulose => ADP + Proton + D-ribulose 5-phosphate(2-) | cytosol | - | 367928.17.peg.1518 | -
Ribulose 5-Phosphate 3-Epimerase | D-ribulose 5-phosphate(2-) <=> D-xylulose 5-phosphate(2-) | cytosol | 5.1.3.1 | 367928.17.peg.851 | -
D-Xylulose 5-phosphate D-glyceraldehyde-3-phosphate-lyase | Hydrogenphosphate + D-xylulose 5-phosphate(2-) => Acetyl phosphate + Glyceraldehyde 3-phosphate + Water | cytosol | - | - | -
Transaldolase | Glyceraldehyde 3-phosphate + Sedoheptulose 7-phosphate <=> D-Erythrose 4-phosphate + D-Fructose 6-phosphate | cytosol | 2.2.1.2 | 367928.6.901_41.peg | -
Sedoheptulose 1,7-bisphosphate D-glyceraldehyde-3-phosphate-lyase | Sedoheptulose 1,7-bisphosphate(4-) <=> Dihydroxyacetone phosphate + D-Erythrose 4-phosphate | cytosol | 4.1.2, 4.1.2.13 | 367928.17.peg.65 | -
Transketolase | D-Erythrose 4-phosphate + D-xylulose 5-phosphate(2-) <=> D-Fructose 6-phosphate + Glyceraldehyde 3-phosphate | cytosol | 2.2.1.1 | 367928.6.900_42.peg | -
Transketolase | Alpha-D-ribose 5-phosphate + D-xylulose 5-phosphate(2-) <=> Glyceraldehyde 3-phosphate + Sedoheptulose 7-phosphate | cytosol | 2.2.1.1 | 367928.6.900_42.peg | -
Ribose-5-Phosphate Isomerase | Alpha-D-ribose 5-phosphate <=> D-ribulose 5-phosphate(2-) | cytosol | 5.3.1.6 | - | -
Xylitol Dehydrogenase (D-Xyulose-Forming) | Nicotinamide adenine dinucleotide + Xylitol <=> Proton + Nicotinamide adenine dinucleotide - reduced + D-xylulose | cytosol | - | 367928.17.peg.344 | -
Alpha-D-Glucose 6-phosphate ketol-isomerase | D-Glucose 6-phosphate <=> Beta-D-glucose-6-Phosphate | cytosol | 5.1.3.15, 5.3.1.9 | 367928.17.peg.253 | -
Beta-D-Glucose-6-phosphateNADP+ 1-oxoreductase | Beta-D-glucose-6-Phosphate + Nicotinamide adenine dinucleotide phosphate <=> 6-phospho-D-glucono-1,5-lactone + Proton + Nicotinamide adenine dinucleotide phosphate - reduced | cytosol | 1.1.1.363, 1.1.1.49 | 367928.6.684_46.peg | -
6-Phosphogluconolactonase | 6-phospho-D-glucono-1,5-lactone + Water => 6-Phospho-D-gluconate + Proton | cytosol | 3.1.1.31 | 367928.6.682_31.peg | -
Phosphogluconate Dehydrogenase | 6-Phospho-D-gluconate + Nicotinamide adenine dinucleotide phosphate => Carbon dioxide + Nicotinamide adenine dinucleotide phosphate - reduced + D-ribulose 5-phosphate(2-) | cytosol | 1.1.1.351, 1.1.1.44 | 367928.6.213_18.peg or 367928.6.681_18.peg | -
Glucose 6-phosphate dehydrogenase | D-Glucose 6-phosphate + Nicotinamide adenine dinucleotide phosphate => 6-phospho-D-glucono-1,5-lactone + Proton + Nicotinamide adenine dinucleotide phosphate - reduced | cytosol | - | 367928.6.684_46.peg | -

Subsystem: Pentose phosphate pathway